pentose phosphate pathway (non-oxidative branch) II in an organism or community that the file does not name
Subsystem of MAG4 (Sahak212/metabolic_models), a genome-scale metabolic model of an organism or community that the file does not name. It holds 8 reactions and 4 genes.

- PPi + D-fructose-6-phosphate -> Phosphate + H+ + D-fructose-1,6-bisphosphate in the cytosol. diphosphate:D-fructose-6-phosphate 1-phosphotransferase (EC 2.7.1.90), encoded by contig_2_719232_718141 or contig_4_1036219_1035263. KEGG R00764; MetaNetX MNXR106672.
- D-fructose-1,6-bisphosphate <-> Glycerone-phosphate + Glyceraldehyde3-phosphate in the cytosol. D-fructose-1,6-bisphosphate D-glyceraldehyde-3-phosphate-lyase (glycerone-phosphate-forming) (EC 4.1.2.13, 4.1.2.7), encoded by contig_4_1482971_1482120. KEGG R01068; MetaNetX MNXR99459.
- Sedoheptulose 1,7-bisphosphate <-> Glycerone-phosphate + D-Erythrose4-phosphate in the cytosol. Sedoheptulose 1,7-bisphosphate D-glyceraldehyde-3-phosphate-lyase (EC 4.1.2.13, 4.1.2.7), encoded by contig_4_1482971_1482120. KEGG R01829; MetaNetX MNXR99461.
- D-fructose-1-phosphate <-> Glycerone-phosphate + D-Glyceraldehyde in the cytosol. D-Fructose 1-phosphate D-glyceraldehyde-3-phosphate-lyase (EC 4.1.2.13, 4.1.2.7), encoded by contig_4_1482971_1482120. KEGG R02568; MetaNetX MNXR99460.
- 1,6-di-O-phosphonato-beta-D-fructofuranose <-> Glycerone-phosphate + Glyceraldehyde3-phosphate in the cytosol. beta-D-fructose-1,6-bisphosphate D-glyceraldehyde-3-phosphate-lyase (glycerone-phosphate-forming) (EC 4.1.2.13, 4.1.2.7), encoded by contig_4_1482971_1482120.
- D-Ribulose5-phosphate <-> D-Xylulose5-phosphate in the cytosol. D-Ribulose-5-phosphate 3-epimerase (EC 5.1.3.1), encoded by contig_4_46277_45636. KEGG R01529; MetaNetX MNXR104083.
- PPi + 6-O-phosphonato-beta-D-fructofuranose -> Phosphate + H+ + 1,6-di-O-phosphonato-beta-D-fructofuranose in the cytosol. diphosphate:beta-D-fructose-6-phosphate 1-phosphotransferase (EC 2.7.1.90), encoded by contig_2_719232_718141 or contig_4_1036219_1035263.
- L-ribulose-5-phosphate <-> L-Xylulose 5-phosphate in the cytosol. Ribulose Phosphate 3 Epimerase (EC 5.1.3.1), encoded by contig_4_46277_45636.